Reactions with no subsystem in Saccharomyces cerevisiae S288C (part 23 of 122)
Subsystem of modelSCE_COL (edkerk/pcSecYeastSpecies), a genome-scale metabolic model of Saccharomyces cerevisiae S288C. It holds 21256 reactions and 874 genes.

reaction | equation | compartment | EC | gene rule | PMID
YBL011W_COPII_TransM_ERGL1B_sec_Sec12p_Sar1p_Sec23p_Sec24p_Bet1p_Bos1p_complex Pre budding complex forming for soluble proteins | H2O + GTP + YBL011W -> H+ + phosphate + GDP + YBL011W_COP_coated | endoplasmic reticulum | - | - | -
YBL011W Mature | YBL011W -> YBL011W_mature | Golgi | - | - | -
YBL013W folding into m | YBL013W_peptide -> YBL013W_folding | mitochondrion | - | - | -
YBL013W Misfolding | YBL013W_folding -> YBL013W_misfolding | mitochondrion | - | - | -
YBL013W Misfolding | YBL013W_misfolding -> YBL013W_subunit | mitochondrion | - | - | -
YBL020W ERAD misfold sec Kar2p complex | 14 H2O + 14 ATP + YBL020W -> 14 H+ + 14 phosphate + 14 ADP + YBL020W_misf | endoplasmic reticulum | - | - | -
YBL020W_ERAD2B | YBL020W_misf -> YBL020W_misf_G1 | endoplasmic reticulum | - | - | -
YBL020W_ER no real function3 | YBL020W_misf_G1 -> YBL020W_misf_G2 | endoplasmic reticulum | - | - | -
YBL020W_ER no real function4 | YBL020W_misf_G2 -> YBL020W_misf_G3 | endoplasmic reticulum | - | - | -
YBL020W_GPImisfoldII | YBL020W_misf_G3 -> YBL020W_misf_G4 | endoplasmic reticulum | - | - | -
YBL020W sec Cue1p Ubc6p Ubc7p Hrd1p Hrd3p Der1p complex | YBL020W_misf_G4 -> YBL020W_misf_G5 | endoplasmic reticulum | - | - | -
YBL020W_ERADM2_sec_Cue1p_Ubc6p_Ubc7p_Doa10p_complex | YBL020W_misf_G4 -> YBL020W_misf_G5 | endoplasmic reticulum | - | - | -
YBL020W_cycle_accumulation | YBL020W_misf -> YBL020W_misf2 | endoplasmic reticulum | - | - | -
YBL020W cycle accumulation sec acc kar2p complex | 140 H2O + 140 ATP + YBL020W_misf2 -> 140 H+ + 140 phosphate + 140 ADP + YBL020W_misfolding_acc | endoplasmic reticulum | - | - | -
YBL020W ERAD sec Dsk2p Rad23p Uba1p complex | YBL020W_misf_G6 -> YBL020W_misfolding | cytoplasm | - | - | -
YBL020W_degradation_misfolding_c | YBL020W_misfolding -> YBL020W_subunit | cytoplasm | - | - | -
r_YBL020W_subunit_degradation | 718 H2O + 718 ATP + YBL020W_subunit -> 718 H+ + 718 phosphate + 22 L-glutamate + 10 L-methionine + 27 L-alanine + 19 L-glutamine + 718 ADP + 17 L-aspartate + 26 L-glycine + 21 L-arginine + 29 L-asparagine + 44 L-serine + 7 L-cysteine + 7 L-histidine + 56 L-isoleucine + 12 L-proline + 29 L-threonine + 9 L-tryptophan + 23 L-tyrosine + 79 L-leucine + 31 L-lysine + 55 L-phenylalanine + 31 L-valine | cytoplasm | - | - | -
YBL020W_COPII_TransM_ERGL1B_sec_Sec12p_Sar1p_Sec23p_Sec24p_Bet1p_Bos1p_complex Pre budding complex forming for soluble proteins | H2O + GTP + YBL020W -> H+ + phosphate + GDP + YBL020W_COP_coated | endoplasmic reticulum | - | - | -
YBL020W Mature | YBL020W -> YBL020W_mature | Golgi | - | - | -
YBL030C folding into m | YBL030C_peptide -> YBL030C_folding | mitochondrion | - | - | -
YBL030C Misfolding | YBL030C_folding -> YBL030C_misfolding | mitochondrion | - | - | -
YBL030C Misfolding | YBL030C_misfolding -> YBL030C_subunit | mitochondrion | - | - | -
YBL033C folding into n | YBL033C_peptide -> YBL033C_folding | nucleus | - | - | -
YBL033C Misfolding | YBL033C_folding -> YBL033C_misfolding | nucleus | - | - | -
YBL033C Misfolding | YBL033C_misfolding -> YBL033C_subunit | nucleus | - | - | -
YBL039C folding into v | YBL039C_peptide -> YBL039C_folding | vacuole | - | - | -
YBL039C Misfolding | YBL039C_folding -> YBL039C_misfolding | vacuole | - | - | -
YBL039C Misfolding | YBL039C_misfolding -> YBL039C_subunit | vacuole | - | - | -
YBL042C ERAD misfold sec Kar2p complex | 16 H2O + 16 ATP + YBL042C -> 16 H+ + 16 phosphate + 16 ADP + YBL042C_misf | endoplasmic reticulum | - | - | -
YBL042C_ERAD2B | YBL042C_misf -> YBL042C_misf_G1 | endoplasmic reticulum | - | - | -
YBL042C_ER no real function3 | YBL042C_misf_G1 -> YBL042C_misf_G2 | endoplasmic reticulum | - | - | -
YBL042C_ER no real function4 | YBL042C_misf_G2 -> YBL042C_misf_G3 | endoplasmic reticulum | - | - | -
YBL042C_GPImisfoldII | YBL042C_misf_G3 -> YBL042C_misf_G4 | endoplasmic reticulum | - | - | -
YBL042C_Survaliancecplx formation of misfoled protein_Yos9p_Hrd3p_Hrd1p_Usa1p_Der1p | YBL042C_misf_G4 -> YBL042C_misf_G5 | endoplasmic reticulum | - | - | -
YBL042C_cycle_accumulation | YBL042C_misf -> YBL042C_misf2 | endoplasmic reticulum | - | - | -
YBL042C cycle accumulation sec acc kar2p complex | 160 H2O + 160 ATP + YBL042C_misf2 -> 160 H+ + 160 phosphate + 160 ADP + YBL042C_misfolding_acc | endoplasmic reticulum | - | - | -
YBL042C ERAD sec Dsk2p Rad23p Uba1p complex | YBL042C_misf_G6 -> YBL042C_misfolding | cytoplasm | - | - | -
YBL042C_degradation_misfolding_c | YBL042C_misfolding -> YBL042C_subunit | cytoplasm | - | - | -
r_YBL042C_subunit_degradation | 830 H2O + 830 ATP + YBL042C_subunit -> 830 H+ + 830 phosphate + 24 L-glutamate + 11 L-methionine + 49 L-alanine + 11 L-glutamine + 830 ADP + 30 L-aspartate + 41 L-glycine + 21 L-arginine + 35 L-asparagine + 52 L-serine + 11 L-cysteine + 5 L-histidine + 58 L-isoleucine + 22 L-proline + 40 L-threonine + 20 L-tryptophan + 36 L-tyrosine + 56 L-leucine + 34 L-lysine + 43 L-phenylalanine + 41 L-valine | cytoplasm | - | - | -
YBL042C_COPII_TransM_ERGL1B_sec_Sec12p_Sar1p_Sec23p_Sec24p_Bet1p_Bos1p_complex Pre budding complex forming for soluble proteins | H2O + GTP + YBL042C -> H+ + phosphate + GDP + YBL042C_COP_coated | endoplasmic reticulum | - | - | -
YBL042C Mature | YBL042C -> YBL042C_mature | Golgi | - | - | -
YBL045C folding into m | YBL045C_peptide -> YBL045C_folding | mitochondrion | - | - | -
YBL045C Misfolding | YBL045C_folding -> YBL045C_misfolding | mitochondrion | - | - | -
YBL045C Misfolding | YBL045C_misfolding -> YBL045C_subunit | mitochondrion | - | - | -
YBL064C folding into m | YBL064C_peptide -> YBL064C_folding | mitochondrion | - | - | -
YBL064C Misfolding | YBL064C_folding -> YBL064C_misfolding | mitochondrion | - | - | -
YBL064C Misfolding | YBL064C_misfolding -> YBL064C_subunit | mitochondrion | - | - | -
YBL080C folding into m | YBL080C_peptide -> YBL080C_folding | mitochondrion | - | - | -
YBL080C Misfolding | YBL080C_folding -> YBL080C_misfolding | mitochondrion | - | - | -
YBL080C Misfolding | YBL080C_misfolding -> YBL080C_subunit | mitochondrion | - | - | -
YBL082C ERAD misfold sec Kar2p complex | 11 H2O + 11 ATP + YBL082C -> 11 H+ + 11 phosphate + 11 ADP + YBL082C_misf | endoplasmic reticulum | - | - | -
YBL082C_ERAD2B | YBL082C_misf -> YBL082C_misf_G1 | endoplasmic reticulum | - | - | -
YBL082C_ER no real function3 | YBL082C_misf_G1 -> YBL082C_misf_G2 | endoplasmic reticulum | - | - | -
YBL082C_ER no real function4 | YBL082C_misf_G2 -> YBL082C_misf_G3 | endoplasmic reticulum | - | - | -
YBL082C_GPImisfoldII | YBL082C_misf_G3 -> YBL082C_misf_G4 | endoplasmic reticulum | - | - | -
YBL082C sec Cue1p Ubc6p Ubc7p Hrd1p Hrd3p Der1p complex | YBL082C_misf_G4 -> YBL082C_misf_G5 | endoplasmic reticulum | - | - | -
YBL082C_ERADM2_sec_Cue1p_Ubc6p_Ubc7p_Doa10p_complex | YBL082C_misf_G4 -> YBL082C_misf_G5 | endoplasmic reticulum | - | - | -
YBL082C_cycle_accumulation | YBL082C_misf -> YBL082C_misf2 | endoplasmic reticulum | - | - | -
YBL082C cycle accumulation sec acc kar2p complex | 110 H2O + 110 ATP + YBL082C_misf2 -> 110 H+ + 110 phosphate + 110 ADP + YBL082C_misfolding_acc | endoplasmic reticulum | - | - | -
YBL082C ERAD sec Dsk2p Rad23p Uba1p complex | YBL082C_misf_G6 -> YBL082C_misfolding | cytoplasm | - | - | -
YBL082C_degradation_misfolding_c | YBL082C_misfolding -> YBL082C_subunit | cytoplasm | - | - | -
r_YBL082C_subunit_degradation | 595 H2O + 595 ATP + YBL082C_subunit -> 595 H+ + 595 phosphate + 13 L-glutamate + 22 L-methionine + 32 L-alanine + 19 L-glutamine + 595 ADP + 14 L-aspartate + 16 L-glycine + 18 L-arginine + 16 L-asparagine + 31 L-serine + 10 L-cysteine + 13 L-histidine + 28 L-isoleucine + 22 L-proline + 19 L-threonine + 13 L-tryptophan + 22 L-tyrosine + 74 L-leucine + 20 L-lysine + 25 L-phenylalanine + 32 L-valine | cytoplasm | - | - | -
YBL082C_COPII_TransM_ERGL1B_sec_Sec12p_Sar1p_Sec23p_Sec24p_Bet1p_Bos1p_complex Pre budding complex forming for soluble proteins | H2O + GTP + YBL082C -> H+ + phosphate + GDP + YBL082C_COP_coated | endoplasmic reticulum | - | - | -
YBL082C Mature | YBL082C -> YBL082C_mature | Golgi | - | - | -
YBL091C ERAD misfold sec Kar2p complex | 11 H2O + 11 ATP + YBL091C -> 11 H+ + 11 phosphate + 11 ADP + YBL091C_misf | endoplasmic reticulum | - | - | -
YBL091C_ERAD2B | YBL091C_misf -> YBL091C_misf_G1 | endoplasmic reticulum | - | - | -
YBL091C_ER no real function3 | YBL091C_misf_G1 -> YBL091C_misf_G2 | endoplasmic reticulum | - | - | -
YBL091C_ER no real function4 | YBL091C_misf_G2 -> YBL091C_misf_G3 | endoplasmic reticulum | - | - | -
YBL091C_GPImisfoldII | YBL091C_misf_G3 -> YBL091C_misf_G4 | endoplasmic reticulum | - | - | -
YBL091C_Survaliancecplx formation of misfoled protein_Yos9p_Hrd3p_Hrd1p_Usa1p_Der1p | YBL091C_misf_G4 -> YBL091C_misf_G5 | endoplasmic reticulum | - | - | -
YBL091C_cycle_accumulation | YBL091C_misf -> YBL091C_misf2 | endoplasmic reticulum | - | - | -
YBL091C cycle accumulation sec acc kar2p complex | 110 H2O + 110 ATP + YBL091C_misf2 -> 110 H+ + 110 phosphate + 110 ADP + YBL091C_misfolding_acc | endoplasmic reticulum | - | - | -
YBL091C ERAD sec Dsk2p Rad23p Uba1p complex | YBL091C_misf_G6 -> YBL091C_misfolding | cytoplasm | - | - | -
YBL091C_degradation_misfolding_c | YBL091C_misfolding -> YBL091C_subunit | cytoplasm | - | - | -
r_YBL091C_subunit_degradation | 547 H2O + 547 ATP + YBL091C_subunit -> 547 H+ + 547 phosphate + 35 L-glutamate + 11 L-methionine + 29 L-alanine + 14 L-glutamine + 547 ADP + 33 L-aspartate + 31 L-glycine + 21 L-arginine + 22 L-asparagine + 19 L-serine + 4 L-cysteine + 14 L-histidine + 22 L-isoleucine + 17 L-proline + 24 L-threonine + 2 L-tryptophan + 18 L-tyrosine + 31 L-leucine + 37 L-lysine + 12 L-phenylalanine + 26 L-valine | cytoplasm | - | - | -
YBL091C_s_COPII_normal_ERGL1A_sec_Sec12p_Sar1p_Sec23p_Sec24p_Erv29p_Bet1p_Bos1p_complex Pre budding complex forming for soluble proteins | H2O + GTP + YBL091C -> H+ + phosphate + GDP + YBL091C_COP_coated | endoplasmic reticulum | - | - | -
YBL091C Mature | YBL091C -> YBL091C_mature | Golgi | - | - | -
YBL098W folding into m | YBL098W_peptide -> YBL098W_folding | mitochondrion | - | - | -
YBL098W Misfolding | YBL098W_folding -> YBL098W_misfolding | mitochondrion | - | - | -
YBL098W Misfolding | YBL098W_misfolding -> YBL098W_subunit | mitochondrion | - | - | -
YBL099W folding into m | YBL099W_peptide -> YBL099W_folding | mitochondrion | - | - | -
YBL099W Misfolding | YBL099W_folding -> YBL099W_misfolding | mitochondrion | - | - | -
YBL099W Misfolding | YBL099W_misfolding -> YBL099W_subunit | mitochondrion | - | - | -
YBR002C ERAD misfold sec Kar2p complex | 7 H2O + 7 ATP + YBR002C -> 7 H+ + 7 phosphate + 7 ADP + YBR002C_misf | endoplasmic reticulum | - | - | -
YBR002C_ERAD2B | YBR002C_misf -> YBR002C_misf_G1 | endoplasmic reticulum | - | - | -
YBR002C_ER no real function3 | YBR002C_misf_G1 -> YBR002C_misf_G2 | endoplasmic reticulum | - | - | -
YBR002C_ER no real function4 | YBR002C_misf_G2 -> YBR002C_misf_G3 | endoplasmic reticulum | - | - | -
YBR002C_GPImisfoldII | YBR002C_misf_G3 -> YBR002C_misf_G4 | endoplasmic reticulum | - | - | -
YBR002C_Survaliancecplx formation of misfoled protein_Yos9p_Hrd3p_Hrd1p_Usa1p_Der1p | YBR002C_misf_G4 -> YBR002C_misf_G5 | endoplasmic reticulum | - | - | -
YBR002C_cycle_accumulation | YBR002C_misf -> YBR002C_misf2 | endoplasmic reticulum | - | - | -
YBR002C cycle accumulation sec acc kar2p complex | 70 H2O + 70 ATP + YBR002C_misf2 -> 70 H+ + 70 phosphate + 70 ADP + YBR002C_misfolding_acc | endoplasmic reticulum | - | - | -
YBR002C ERAD sec Dsk2p Rad23p Uba1p complex | YBR002C_misf_G6 -> YBR002C_misfolding | cytoplasm | - | - | -
YBR002C_degradation_misfolding_c | YBR002C_misfolding -> YBR002C_subunit | cytoplasm | - | - | -
r_YBR002C_subunit_degradation | 371 H2O + 371 ATP + YBR002C_subunit -> 371 H+ + 371 phosphate + 27 L-glutamate + 8 L-methionine + 16 L-alanine + 3 L-glutamine + 371 ADP + 15 L-aspartate + 18 L-glycine + 22 L-arginine + 10 L-asparagine + 21 L-serine + 5 L-cysteine + 7 L-histidine + 20 L-isoleucine + 8 L-proline + 16 L-threonine + 4 L-tryptophan + 6 L-tyrosine + 30 L-leucine + 21 L-lysine + 14 L-phenylalanine + 16 L-valine | cytoplasm | - | - | -
YBR002C_s_COPII_normal_ERGL1A_sec_Sec12p_Sar1p_Sec23p_Sec24p_Erv29p_Bet1p_Bos1p_complex Pre budding complex forming for soluble proteins | H2O + GTP + YBR002C -> H+ + phosphate + GDP + YBR002C_COP_coated | endoplasmic reticulum | - | - | -
YBR002C Mature | YBR002C -> YBR002C_mature | Golgi | - | - | -
YBR003W folding into m | YBR003W_peptide -> YBR003W_folding | mitochondrion | - | - | -
YBR003W Misfolding | YBR003W_folding -> YBR003W_misfolding | mitochondrion | - | - | -
YBR003W Misfolding | YBR003W_misfolding -> YBR003W_subunit | mitochondrion | - | - | -
YBR004C_GPI_the luminal part of the protein is attached to a GPI anchor via a phosphoethanolaminethe luminal part of the protein is attached to a GPI anchor via a phosphoethanolamine_GPIR_complex | 6-O-2-O-((2-aminoethyl)phosphoryl)-alpha-D-mannosyl-(1-2)-{alpha-D-mannosyl-2-O-((2-aminoethyl)phosphoryl)-(1-2)-alpha-D-mannosyl-(1-6)-2-O-((2-aminoethyl)phosphoryl)-alpha-D-mannosyl-(1-4)-alpha-D-glucosaminyl}-O-acyl-1-phosphatidyl-1D-myo-inositol + YBR004C -> H2O + YBR004C_GPI_G1 | endoplasmic reticulum | - | - | -
YBR004C_GPI_removal of the unsaturated acyl chain at the sn-2 position of diacylglycerol to form lyso-GPI_Per1p | H2O + YBR004C_GPI_G2 -> oleate + YBR004C_GPI_G3 | endoplasmic reticulum | - | - | -
YBR004C_GPI_C26 saturated acyl chain is transferred to the sn-2 position_Gup1p | hexacosanoyl-CoA + YBR004C_GPI_G3 -> H+ + CoA + YBR004C_GPI_G4 | endoplasmic reticulum | - | - | -
YBR004C_degradation_misfolding_c | YBR004C_misfolding -> YBR004C_subunit | cytoplasm | - | - | -
r_YBR004C_subunit_degradation | 535 H2O + 535 ATP + YBR004C_subunit -> 535 H+ + 535 phosphate + 10 L-glutamate + 4 L-methionine + 22 L-alanine + 14 L-glutamine + 535 ADP + 9 L-aspartate + 12 L-glycine + 13 L-arginine + 20 L-asparagine + 43 L-serine + 8 L-cysteine + 5 L-histidine + 38 L-isoleucine + 19 L-proline + 19 L-threonine + 14 L-tryptophan + 25 L-tyrosine + 51 L-leucine + 25 L-lysine + 42 L-phenylalanine + 20 L-valine | cytoplasm | - | - | -
YBR004C GPI G6 M8 GLNG Golgi N linked glycosylation I sec Och1p complex | 2 GDP-alpha-D-mannose + YBR004C_GPI_G6_M8 -> 2 GDP + YBR004C_GPI_G6_M8_GNG_G1 | Golgi | - | - | -
YBR004C GPI G6 M8 GLNG Golgi N linked glycosylation II sec MPOLI complex | 18 GDP-alpha-D-mannose + YBR004C_GPI_G6_M8_GNG_G1 -> 18 GDP + YBR004C_GPI_G6_M8_GNG_G2 | Golgi | - | - | -
YBR004C GPI G6 M8 GLNG Golgi N linked glycosylation III sec MPoLII complex | 60 GDP-alpha-D-mannose + YBR004C_GPI_G6_M8_GNG_G2 -> 60 GDP + YBR004C_GPI_G6_M8_GNG_G3 | Golgi | - | - | -
YBR004C GPI G6 M8 GLNG Golgi N linked glycosylation II sec Mnn1p Mnn2p Mnn5p complex | 2 GDP-alpha-D-mannose + YBR004C_GPI_G6_M8_GNG_G3 -> 2 GDP + YBR004C_GPI_G6_M8_GNG_G4 | Golgi | - | - | -
YBR004C_GPI_G6_M8_GNG_G4 Mature | YBR004C_GPI_G6_M8_GNG_G4 -> YBR004C_GPI_G6_M8_GNG_G4_mature | Golgi | - | - | -
YBR021W ERAD misfold sec Kar2p complex | 16 H2O + 16 ATP + YBR021W -> 16 H+ + 16 phosphate + 16 ADP + YBR021W_misf | endoplasmic reticulum | - | - | -
YBR021W_ERAD2B | YBR021W_misf -> YBR021W_misf_G1 | endoplasmic reticulum | - | - | -
YBR021W_ER no real function3 | YBR021W_misf_G1 -> YBR021W_misf_G2 | endoplasmic reticulum | - | - | -
YBR021W_ER no real function4 | YBR021W_misf_G2 -> YBR021W_misf_G3 | endoplasmic reticulum | - | - | -
YBR021W_GPImisfoldII | YBR021W_misf_G3 -> YBR021W_misf_G4 | endoplasmic reticulum | - | - | -
YBR021W_Survaliancecplx formation of misfoled protein_Yos9p_Hrd3p_Hrd1p_Usa1p_Der1p | YBR021W_misf_G4 -> YBR021W_misf_G5 | endoplasmic reticulum | - | - | -
YBR021W_cycle_accumulation | YBR021W_misf -> YBR021W_misf2 | endoplasmic reticulum | - | - | -
YBR021W cycle accumulation sec acc kar2p complex | 160 H2O + 160 ATP + YBR021W_misf2 -> 160 H+ + 160 phosphate + 160 ADP + YBR021W_misfolding_acc | endoplasmic reticulum | - | - | -
YBR021W ERAD sec Dsk2p Rad23p Uba1p complex | YBR021W_misf_G6 -> YBR021W_misfolding | cytoplasm | - | - | -
YBR021W_degradation_misfolding_c | YBR021W_misfolding -> YBR021W_subunit | cytoplasm | - | - | -
r_YBR021W_subunit_degradation | 822 H2O + 822 ATP + YBR021W_subunit -> 822 H+ + 822 phosphate + 24 L-glutamate + 16 L-methionine + 51 L-alanine + 15 L-glutamine + 822 ADP + 22 L-aspartate + 37 L-glycine + 21 L-arginine + 29 L-asparagine + 64 L-serine + 16 L-cysteine + 11 L-histidine + 46 L-isoleucine + 26 L-proline + 25 L-threonine + 22 L-tryptophan + 33 L-tyrosine + 54 L-leucine + 29 L-lysine + 49 L-phenylalanine + 44 L-valine | cytoplasm | - | - | -
YBR021W_COPII_TransM_ERGL1B_sec_Sec12p_Sar1p_Sec23p_Sec24p_Bet1p_Bos1p_complex Pre budding complex forming for soluble proteins | H2O + GTP + YBR021W -> H+ + phosphate + GDP + YBR021W_COP_coated | endoplasmic reticulum | - | - | -
YBR021W Mature | YBR021W -> YBR021W_mature | Golgi | - | - | -
YBR023C ERAD misfold sec Kar2p complex | 29 H2O + 29 ATP + YBR023C -> 29 H+ + 29 phosphate + 29 ADP + YBR023C_misf | endoplasmic reticulum | - | - | -
YBR023C_ERAD2B | YBR023C_misf -> YBR023C_misf_G1 | endoplasmic reticulum | - | - | -
YBR023C_ER no real function3 | YBR023C_misf_G1 -> YBR023C_misf_G2 | endoplasmic reticulum | - | - | -
YBR023C_ER no real function4 | YBR023C_misf_G2 -> YBR023C_misf_G3 | endoplasmic reticulum | - | - | -
YBR023C_GPImisfoldII | YBR023C_misf_G3 -> YBR023C_misf_G4 | endoplasmic reticulum | - | - | -
YBR023C_Survaliancecplx formation of misfoled protein_Yos9p_Hrd3p_Hrd1p_Usa1p_Der1p | YBR023C_misf_G4 -> YBR023C_misf_G5 | endoplasmic reticulum | - | - | -
YBR023C_cycle_accumulation | YBR023C_misf -> YBR023C_misf2 | endoplasmic reticulum | - | - | -
YBR023C cycle accumulation sec acc kar2p complex | 290 H2O + 290 ATP + YBR023C_misf2 -> 290 H+ + 290 phosphate + 290 ADP + YBR023C_misfolding_acc | endoplasmic reticulum | - | - | -
YBR023C ERAD sec Dsk2p Rad23p Uba1p complex | YBR023C_misf_G6 -> YBR023C_misfolding | cytoplasm | - | - | -
YBR023C_degradation_misfolding_c | YBR023C_misfolding -> YBR023C_subunit | cytoplasm | - | - | -
r_YBR023C_subunit_degradation | 1514 H2O + 1514 ATP + YBR023C_subunit -> 1514 H+ + 1514 phosphate + 54 L-glutamate + 31 L-methionine + 59 L-alanine + 35 L-glutamine + 1514 ADP + 84 L-aspartate + 62 L-glycine + 46 L-arginine + 59 L-asparagine + 105 L-serine + 22 L-cysteine + 23 L-histidine + 73 L-isoleucine + 55 L-proline + 73 L-threonine + 23 L-tryptophan + 41 L-tyrosine + 102 L-leucine + 83 L-lysine + 56 L-phenylalanine + 80 L-valine | cytoplasm | - | - | -
YBR023C_COPII_TransM_ERGL1B_sec_Sec12p_Sar1p_Sec23p_Sec24p_Bet1p_Bos1p_complex Pre budding complex forming for soluble proteins | H2O + GTP + YBR023C -> H+ + phosphate + GDP + YBR023C_COP_coated | endoplasmic reticulum | - | - | -
YBR023C Mature | YBR023C -> YBR023C_mature | Golgi | - | - | -
YBR026C folding into m | YBR026C_peptide -> YBR026C_folding | mitochondrion | - | - | -
YBR026C Misfolding | YBR026C_folding -> YBR026C_misfolding | mitochondrion | - | - | -
YBR026C Misfolding | YBR026C_misfolding -> YBR026C_subunit | mitochondrion | - | - | -
YBR029C ERAD misfold sec Kar2p complex | 11 H2O + 11 ATP + YBR029C -> 11 H+ + 11 phosphate + 11 ADP + YBR029C_misf | endoplasmic reticulum | - | - | -
YBR029C_ERAD2B | YBR029C_misf -> YBR029C_misf_G1 | endoplasmic reticulum | - | - | -
YBR029C_ER no real function3 | YBR029C_misf_G1 -> YBR029C_misf_G2 | endoplasmic reticulum | - | - | -
YBR029C_ER no real function4 | YBR029C_misf_G2 -> YBR029C_misf_G3 | endoplasmic reticulum | - | - | -
YBR029C_GPImisfoldII | YBR029C_misf_G3 -> YBR029C_misf_G4 | endoplasmic reticulum | - | - | -
YBR029C sec Cue1p Ubc6p Ubc7p Hrd1p Hrd3p Der1p complex | YBR029C_misf_G4 -> YBR029C_misf_G5 | endoplasmic reticulum | - | - | -
YBR029C_ERADM2_sec_Cue1p_Ubc6p_Ubc7p_Doa10p_complex | YBR029C_misf_G4 -> YBR029C_misf_G5 | endoplasmic reticulum | - | - | -
YBR029C_cycle_accumulation | YBR029C_misf -> YBR029C_misf2 | endoplasmic reticulum | - | - | -
YBR029C cycle accumulation sec acc kar2p complex | 110 H2O + 110 ATP + YBR029C_misf2 -> 110 H+ + 110 phosphate + 110 ADP + YBR029C_misfolding_acc | endoplasmic reticulum | - | - | -
YBR029C ERAD sec Dsk2p Rad23p Uba1p complex | YBR029C_misf_G6 -> YBR029C_misfolding | cytoplasm | - | - | -
YBR029C_degradation_misfolding_c | YBR029C_misfolding -> YBR029C_subunit | cytoplasm | - | - | -
r_YBR029C_subunit_degradation | 594 H2O + 594 ATP + YBR029C_subunit -> 594 H+ + 594 phosphate + 19 L-glutamate + 8 L-methionine + 24 L-alanine + 9 L-glutamine + 594 ADP + 15 L-aspartate + 24 L-glycine + 10 L-arginine + 20 L-asparagine + 30 L-serine + 12 L-cysteine + 12 L-histidine + 40 L-isoleucine + 16 L-proline + 38 L-threonine + 5 L-tryptophan + 15 L-tyrosine + 54 L-leucine + 33 L-lysine + 45 L-phenylalanine + 29 L-valine | cytoplasm | - | - | -
YBR029C_COPII_TransM_ERGL1B_sec_Sec12p_Sar1p_Sec23p_Sec24p_Bet1p_Bos1p_complex Pre budding complex forming for soluble proteins | H2O + GTP + YBR029C -> H+ + phosphate + GDP + YBR029C_COP_coated | endoplasmic reticulum | - | - | -
YBR029C Mature | YBR029C -> YBR029C_mature | Golgi | - | - | -
YBR029C_mature_GLER3_final demand | YBR029C_mature -> YBR029C_folding | endoplasmic reticulum | - | - | -
YBR034C folding into n | YBR034C_peptide -> YBR034C_folding | nucleus | - | - | -
YBR034C Misfolding | YBR034C_folding -> YBR034C_misfolding | nucleus | - | - | -
YBR034C Misfolding | YBR034C_misfolding -> YBR034C_subunit | nucleus | - | - | -
YBR035C folding into m | YBR035C_peptide -> YBR035C_folding | mitochondrion | - | - | -
YBR035C Misfolding | YBR035C_folding -> YBR035C_misfolding | mitochondrion | - | - | -
YBR035C Misfolding | YBR035C_misfolding -> YBR035C_subunit | mitochondrion | - | - | -
YBR036C_degradation_misfolding_c | YBR036C_misfolding -> YBR036C_subunit | cytoplasm | - | - | -
r_YBR036C_subunit_degradation | 510 H2O + 510 ATP + YBR036C_subunit -> 510 H+ + 510 phosphate + 15 L-glutamate + 15 L-methionine + 24 L-alanine + 10 L-glutamine + 510 ADP + 14 L-aspartate + 23 L-glycine + 11 L-arginine + 25 L-asparagine + 38 L-serine + 7 L-cysteine + 4 L-histidine + 34 L-isoleucine + 17 L-proline + 24 L-threonine + 7 L-tryptophan + 11 L-tyrosine + 47 L-leucine + 18 L-lysine + 22 L-phenylalanine + 28 L-valine | cytoplasm | - | - | -
YBR036C M8 GLNG Golgi N linked glycosylation I sec Och1p complex | 2 GDP-alpha-D-mannose + YBR036C_M8 -> 2 GDP + YBR036C_M8_GNG_G1 | Golgi | - | - | -
YBR036C M8 GLNG Golgi N linked glycosylation II sec MPOLI complex | 18 GDP-alpha-D-mannose + YBR036C_M8_GNG_G1 -> 18 GDP + YBR036C_M8_GNG_G2 | Golgi | - | - | -
YBR036C M8 GLNG Golgi N linked glycosylation III sec MPoLII complex | 60 GDP-alpha-D-mannose + YBR036C_M8_GNG_G2 -> 60 GDP + YBR036C_M8_GNG_G3 | Golgi | - | - | -
YBR036C M8 GLNG Golgi N linked glycosylation II sec Mnn1p Mnn2p Mnn5p complex | 2 GDP-alpha-D-mannose + YBR036C_M8_GNG_G3 -> 2 GDP + YBR036C_M8_GNG_G4 | Golgi | - | - | -
YBR036C_M8_GNG_G4 Mature | YBR036C_M8_GNG_G4 -> YBR036C_M8_GNG_G4_mature | Golgi | - | - | -
YBR038W_degradation_misfolding_c | YBR038W_misfolding -> YBR038W_subunit | cytoplasm | - | - | -
r_YBR038W_subunit_degradation | 1251 H2O + 1251 ATP + YBR038W_subunit -> 1251 H+ + 1251 phosphate + 50 L-glutamate + 25 L-methionine + 66 L-alanine + 36 L-glutamine + 1251 ADP + 48 L-aspartate + 45 L-glycine + 49 L-arginine + 50 L-asparagine + 89 L-serine + 12 L-cysteine + 21 L-histidine + 53 L-isoleucine + 43 L-proline + 50 L-threonine + 17 L-tryptophan + 43 L-tyrosine + 89 L-leucine + 61 L-lysine + 57 L-phenylalanine + 60 L-valine | cytoplasm | - | - | -
YBR038W M8 GLNG Golgi N linked glycosylation I sec Och1p complex | 3 GDP-alpha-D-mannose + YBR038W_M8 -> 3 GDP + YBR038W_M8_GNG_G1 | Golgi | - | - | -
YBR038W M8 GLNG Golgi N linked glycosylation II sec MPOLI complex | 27 GDP-alpha-D-mannose + YBR038W_M8_GNG_G1 -> 27 GDP + YBR038W_M8_GNG_G2 | Golgi | - | - | -
YBR038W M8 GLNG Golgi N linked glycosylation III sec MPoLII complex | 90 GDP-alpha-D-mannose + YBR038W_M8_GNG_G2 -> 90 GDP + YBR038W_M8_GNG_G3 | Golgi | - | - | -
YBR038W M8 GLNG Golgi N linked glycosylation II sec Mnn1p Mnn2p Mnn5p complex | 3 GDP-alpha-D-mannose + YBR038W_M8_GNG_G3 -> 3 GDP + YBR038W_M8_GNG_G4 | Golgi | - | - | -
YBR038W_M8_GNG_G4 Mature | YBR038W_M8_GNG_G4 -> YBR038W_M8_GNG_G4_mature | Golgi | - | - | -
YBR039W folding into m | YBR039W_peptide -> YBR039W_folding | mitochondrion | - | - | -
YBR039W Misfolding | YBR039W_folding -> YBR039W_misfolding | mitochondrion | - | - | -
YBR039W Misfolding | YBR039W_misfolding -> YBR039W_subunit | mitochondrion | - | - | -
YBR041W_degradation_misfolding_c | YBR041W_misfolding -> YBR041W_subunit | cytoplasm | - | - | -
r_YBR041W_subunit_degradation | 842 H2O + 842 ATP + YBR041W_subunit -> 842 H+ + 842 phosphate + 35 L-glutamate + 14 L-methionine + 37 L-alanine + 26 L-glutamine + 842 ADP + 36 L-aspartate + 38 L-glycine + 28 L-arginine + 30 L-asparagine + 36 L-serine + 9 L-cysteine + 15 L-histidine + 42 L-isoleucine + 26 L-proline + 41 L-threonine + 13 L-tryptophan + 34 L-tyrosine + 64 L-leucine + 47 L-lysine + 39 L-phenylalanine + 39 L-valine | cytoplasm | - | - | -
YBR041W M8 GLNG Golgi N linked glycosylation I sec Och1p complex | 4 GDP-alpha-D-mannose + YBR041W_M8 -> 4 GDP + YBR041W_M8_GNG_G1 | Golgi | - | - | -
YBR041W M8 GLNG Golgi N linked glycosylation II sec MPOLI complex | 36 GDP-alpha-D-mannose + YBR041W_M8_GNG_G1 -> 36 GDP + YBR041W_M8_GNG_G2 | Golgi | - | - | -
YBR041W M8 GLNG Golgi N linked glycosylation III sec MPoLII complex | 120 GDP-alpha-D-mannose + YBR041W_M8_GNG_G2 -> 120 GDP + YBR041W_M8_GNG_G3 | Golgi | - | - | -
YBR041W M8 GLNG Golgi N linked glycosylation II sec Mnn1p Mnn2p Mnn5p complex | 4 GDP-alpha-D-mannose + YBR041W_M8_GNG_G3 -> 4 GDP + YBR041W_M8_GNG_G4 | Golgi | - | - | -
YBR041W_M8_GNG_G4 Mature | YBR041W_M8_GNG_G4 -> YBR041W_M8_GNG_G4_mature | Golgi | - | - | -
YBR042C folding into lp | YBR042C_peptide -> YBR042C_folding | lipid particle | - | - | -
YBR042C Misfolding | YBR042C_folding -> YBR042C_misfolding | lipid particle | - | - | -
YBR042C Misfolding | YBR042C_misfolding -> YBR042C_subunit | lipid particle | - | - | -
YBR046C folding into n | YBR046C_peptide -> YBR046C_folding | nucleus | - | - | -
YBR046C Misfolding | YBR046C_folding -> YBR046C_misfolding | nucleus | - | - | -
YBR046C Misfolding | YBR046C_misfolding -> YBR046C_subunit | nucleus | - | - | -
YBR058C A ERAD misfold sec Kar2p complex | 2 H2O + 2 ATP + YBR058C_A -> 2 H+ + 2 phosphate + 2 ADP + YBR058C_A_misf | endoplasmic reticulum | - | - | -
YBR058C_A_ERAD2B | YBR058C_A_misf -> YBR058C_A_misf_G1 | endoplasmic reticulum | - | - | -
YBR058C_A_ER no real function3 | YBR058C_A_misf_G1 -> YBR058C_A_misf_G2 | endoplasmic reticulum | - | - | -
YBR058C_A_ER no real function4 | YBR058C_A_misf_G2 -> YBR058C_A_misf_G3 | endoplasmic reticulum | - | - | -
YBR058C A GPImisfoldII | YBR058C_A_misf_G3 -> YBR058C_A_misf_G4 | endoplasmic reticulum | - | - | -
YBR058C A sec Cue1p Ubc6p Ubc7p Hrd1p Hrd3p Der1p complex | YBR058C_A_misf_G4 -> YBR058C_A_misf_G5 | endoplasmic reticulum | - | - | -
YBR058C_A_ERADM2_sec_Cue1p_Ubc6p_Ubc7p_Doa10p_complex | YBR058C_A_misf_G4 -> YBR058C_A_misf_G5 | endoplasmic reticulum | - | - | -
YBR058C_A_cycle_accumulation | YBR058C_A_misf -> YBR058C_A_misf2 | endoplasmic reticulum | - | - | -
YBR058C A cycle accumulation sec acc kar2p complex | 20 H2O + 20 ATP + YBR058C_A_misf2 -> 20 H+ + 20 phosphate + 20 ADP + YBR058C_A_misfolding_acc | endoplasmic reticulum | - | - | -
YBR058C A ERAD sec Dsk2p Rad23p Uba1p complex | YBR058C_A_misf_G6 -> YBR058C_A_misfolding | cytoplasm | - | - | -
YBR058C_A_degradation_misfolding_c | YBR058C_A_misfolding -> YBR058C_A_subunit | cytoplasm | - | - | -
r_YBR058C_A_subunit_degradation | 104 H2O + 104 ATP + YBR058C_A_subunit -> 104 H+ + 104 phosphate + 5 L-glutamate + 4 L-methionine + 2 L-alanine + L-glutamine + 104 ADP + L-aspartate + 3 L-glycine + 2 L-arginine + 2 L-asparagine + 7 L-serine + L-cysteine + 3 L-histidine + 6 L-isoleucine + 2 L-proline + 6 L-threonine + L-tryptophan + 6 L-tyrosine + 9 L-leucine + 6 L-lysine + 10 L-phenylalanine + 4 L-valine | cytoplasm | - | - | -
YBR058C_A_COPII_TransM_ERGL1B_sec_Sec12p_Sar1p_Sec23p_Sec24p_Bet1p_Bos1p_complex Pre budding complex forming for soluble proteins | H2O + GTP + YBR058C_A -> H+ + phosphate + GDP + YBR058C_A_COP_coated | endoplasmic reticulum | - | - | -
YBR058C_A Mature | YBR058C_A -> YBR058C_A_mature | Golgi | - | - | -
YBR068C ERAD misfold sec Kar2p complex | 15 H2O + 15 ATP + YBR068C -> 15 H+ + 15 phosphate + 15 ADP + YBR068C_misf | endoplasmic reticulum | - | - | -
YBR068C_ERAD2B | YBR068C_misf -> YBR068C_misf_G1 | endoplasmic reticulum | - | - | -
YBR068C_ER no real function3 | YBR068C_misf_G1 -> YBR068C_misf_G2 | endoplasmic reticulum | - | - | -
YBR068C_ER no real function4 | YBR068C_misf_G2 -> YBR068C_misf_G3 | endoplasmic reticulum | - | - | -
YBR068C_GPImisfoldII | YBR068C_misf_G3 -> YBR068C_misf_G4 | endoplasmic reticulum | - | - | -
YBR068C_Survaliancecplx formation of misfoled protein_Yos9p_Hrd3p_Hrd1p_Usa1p_Der1p | YBR068C_misf_G4 -> YBR068C_misf_G5 | endoplasmic reticulum | - | - | -
YBR068C_cycle_accumulation | YBR068C_misf -> YBR068C_misf2 | endoplasmic reticulum | - | - | -
YBR068C cycle accumulation sec acc kar2p complex | 150 H2O + 150 ATP + YBR068C_misf2 -> 150 H+ + 150 phosphate + 150 ADP + YBR068C_misfolding_acc | endoplasmic reticulum | - | - | -
YBR068C ERAD sec Dsk2p Rad23p Uba1p complex | YBR068C_misf_G6 -> YBR068C_misfolding | cytoplasm | - | - | -
YBR068C_degradation_misfolding_c | YBR068C_misfolding -> YBR068C_subunit | cytoplasm | - | - | -
r_YBR068C_subunit_degradation | 791 H2O + 791 ATP + YBR068C_subunit -> 791 H+ + 791 phosphate + 24 L-glutamate + 18 L-methionine + 50 L-alanine + 16 L-glutamine + 791 ADP + 23 L-aspartate + 48 L-glycine + 22 L-arginine + 26 L-asparagine + 55 L-serine + 10 L-cysteine + 11 L-histidine + 52 L-isoleucine + 19 L-proline + 29 L-threonine + 10 L-tryptophan + 29 L-tyrosine + 54 L-leucine + 30 L-lysine + 45 L-phenylalanine + 39 L-valine | cytoplasm | - | - | -
YBR068C_COPII_TransM_ERGL1B_sec_Sec12p_Sar1p_Sec23p_Sec24p_Bet1p_Bos1p_complex Pre budding complex forming for soluble proteins | H2O + GTP + YBR068C -> H+ + phosphate + GDP + YBR068C_COP_coated | endoplasmic reticulum | - | - | -
YBR068C Mature | YBR068C -> YBR068C_mature | Golgi | - | - | -
YBR069C ERAD misfold sec Kar2p complex | 16 H2O + 16 ATP + YBR069C -> 16 H+ + 16 phosphate + 16 ADP + YBR069C_misf | endoplasmic reticulum | - | - | -
YBR069C_ERAD2B | YBR069C_misf -> YBR069C_misf_G1 | endoplasmic reticulum | - | - | -
YBR069C_ER no real function3 | YBR069C_misf_G1 -> YBR069C_misf_G2 | endoplasmic reticulum | - | - | -
YBR069C_ER no real function4 | YBR069C_misf_G2 -> YBR069C_misf_G3 | endoplasmic reticulum | - | - | -
YBR069C_GPImisfoldII | YBR069C_misf_G3 -> YBR069C_misf_G4 | endoplasmic reticulum | - | - | -
YBR069C_Survaliancecplx formation of misfoled protein_Yos9p_Hrd3p_Hrd1p_Usa1p_Der1p | YBR069C_misf_G4 -> YBR069C_misf_G5 | endoplasmic reticulum | - | - | -
YBR069C_cycle_accumulation | YBR069C_misf -> YBR069C_misf2 | endoplasmic reticulum | - | - | -
YBR069C cycle accumulation sec acc kar2p complex | 160 H2O + 160 ATP + YBR069C_misf2 -> 160 H+ + 160 phosphate + 160 ADP + YBR069C_misfolding_acc | endoplasmic reticulum | - | - | -
YBR069C ERAD sec Dsk2p Rad23p Uba1p complex | YBR069C_misf_G6 -> YBR069C_misfolding | cytoplasm | - | - | -
YBR069C_degradation_misfolding_c | YBR069C_misfolding -> YBR069C_subunit | cytoplasm | - | - | -
r_YBR069C_subunit_degradation | 804 H2O + 804 ATP + YBR069C_subunit -> 804 H+ + 804 phosphate + 29 L-glutamate + 13 L-methionine + 46 L-alanine + 19 L-glutamine + 804 ADP + 22 L-aspartate + 43 L-glycine + 23 L-arginine + 26 L-asparagine + 60 L-serine + 14 L-cysteine + 13 L-histidine + 47 L-isoleucine + 23 L-proline + 25 L-threonine + 11 L-tryptophan + 24 L-tyrosine + 60 L-leucine + 30 L-lysine + 40 L-phenylalanine + 52 L-valine | cytoplasm | - | - | -
YBR069C_COPII_TransM_ERGL1B_sec_Sec12p_Sar1p_Sec23p_Sec24p_Bet1p_Bos1p_complex Pre budding complex forming for soluble proteins | H2O + GTP + YBR069C -> H+ + phosphate + GDP + YBR069C_COP_coated | endoplasmic reticulum | - | - | -
YBR069C Mature | YBR069C -> YBR069C_mature | Golgi | - | - | -
YBR070C ERAD misfold sec Kar2p complex | 6 H2O + 6 ATP + YBR070C -> 6 H+ + 6 phosphate + 6 ADP + YBR070C_misf | endoplasmic reticulum | - | - | -
YBR070C_ERAD2B | YBR070C_misf -> YBR070C_misf_G1 | endoplasmic reticulum | - | - | -
YBR070C_ER no real function3 | YBR070C_misf_G1 -> YBR070C_misf_G2 | endoplasmic reticulum | - | - | -
YBR070C_ER no real function4 | YBR070C_misf_G2 -> YBR070C_misf_G3 | endoplasmic reticulum | - | - | -
YBR070C_GPImisfoldII | YBR070C_misf_G3 -> YBR070C_misf_G4 | endoplasmic reticulum | - | - | -
YBR070C sec Cue1p Ubc6p Ubc7p Hrd1p Hrd3p Der1p complex | YBR070C_misf_G4 -> YBR070C_misf_G5 | endoplasmic reticulum | - | - | -
YBR070C_ERADM2_sec_Cue1p_Ubc6p_Ubc7p_Doa10p_complex | YBR070C_misf_G4 -> YBR070C_misf_G5 | endoplasmic reticulum | - | - | -
YBR070C_cycle_accumulation | YBR070C_misf -> YBR070C_misf2 | endoplasmic reticulum | - | - | -
YBR070C cycle accumulation sec acc kar2p complex | 60 H2O + 60 ATP + YBR070C_misf2 -> 60 H+ + 60 phosphate + 60 ADP + YBR070C_misfolding_acc | endoplasmic reticulum | - | - | -
YBR070C ERAD sec Dsk2p Rad23p Uba1p complex | YBR070C_misf_G6 -> YBR070C_misfolding | cytoplasm | - | - | -
YBR070C_degradation_misfolding_c | YBR070C_misfolding -> YBR070C_subunit | cytoplasm | - | - | -
r_YBR070C_subunit_degradation | 280 H2O + 280 ATP + YBR070C_subunit -> 280 H+ + 280 phosphate + 10 L-glutamate + 5 L-methionine + 8 L-alanine + 7 L-glutamine + 280 ADP + 6 L-aspartate + 16 L-glycine + 10 L-arginine + 5 L-asparagine + 15 L-serine + 4 L-cysteine + 7 L-histidine + 18 L-isoleucine + 7 L-proline + 10 L-threonine + 4 L-tryptophan + 8 L-tyrosine + 29 L-leucine + 18 L-lysine + 14 L-phenylalanine + 16 L-valine | cytoplasm | - | - | -
YBR070C_COPII_TransM_ERGL1B_sec_Sec12p_Sar1p_Sec23p_Sec24p_Bet1p_Bos1p_complex Pre budding complex forming for soluble proteins | H2O + GTP + YBR070C -> H+ + phosphate + GDP + YBR070C_COP_coated | endoplasmic reticulum | - | - | -
YBR070C Mature | YBR070C -> YBR070C_mature | Golgi | - | - | -
YBR084W folding into m | YBR084W_peptide -> YBR084W_folding | mitochondrion | - | - | -
YBR084W Misfolding | YBR084W_folding -> YBR084W_misfolding | mitochondrion | - | - | -
YBR084W Misfolding | YBR084W_misfolding -> YBR084W_subunit | mitochondrion | - | - | -
YBR085W folding into m | YBR085W_peptide -> YBR085W_folding | mitochondrion | - | - | -
YBR085W Misfolding | YBR085W_folding -> YBR085W_misfolding | mitochondrion | - | - | -
YBR085W Misfolding | YBR085W_misfolding -> YBR085W_subunit | mitochondrion | - | - | -
YBR092C_degradation_misfolding_c | YBR092C_misfolding -> YBR092C_subunit | cytoplasm | - | - | -
r_YBR092C_subunit_degradation | 585 H2O + 585 ATP + YBR092C_subunit -> 585 H+ + 585 phosphate + 25 L-glutamate + 10 L-methionine + 31 L-alanine + 16 L-glutamine + 585 ADP + 42 L-aspartate + 31 L-glycine + 15 L-arginine + 29 L-asparagine + 28 L-serine + 8 L-cysteine + 6 L-histidine + 19 L-isoleucine + 14 L-proline + 36 L-threonine + 7 L-tryptophan + 29 L-tyrosine + 37 L-leucine + 20 L-lysine + 27 L-phenylalanine + 21 L-valine | cytoplasm | - | - | -
YBR092C M8 GLNG Golgi N linked glycosylation I sec Och1p complex | 12 GDP-alpha-D-mannose + YBR092C_M8 -> 12 GDP + YBR092C_M8_GNG_G1 | Golgi | - | - | -
YBR092C M8 GLNG Golgi N linked glycosylation II sec MPOLI complex | 108 GDP-alpha-D-mannose + YBR092C_M8_GNG_G1 -> 108 GDP + YBR092C_M8_GNG_G2 | Golgi | - | - | -
YBR092C M8 GLNG Golgi N linked glycosylation III sec MPoLII complex | 360 GDP-alpha-D-mannose + YBR092C_M8_GNG_G2 -> 360 GDP + YBR092C_M8_GNG_G3 | Golgi | - | - | -
YBR092C M8 GLNG Golgi N linked glycosylation II sec Mnn1p Mnn2p Mnn5p complex | 12 GDP-alpha-D-mannose + YBR092C_M8_GNG_G3 -> 12 GDP + YBR092C_M8_GNG_G4 | Golgi | - | - | -
YBR092C_M8_GNG_G4 Mature | YBR092C_M8_GNG_G4 -> YBR092C_M8_GNG_G4_mature | Golgi | - | - | -
YBR092C_M8_GNG_G4_mature_GLER3_final demand | YBR092C_mature -> YBR092C_folding | endoplasmic reticulum | - | - | -
YBR093C_degradation_misfolding_c | YBR093C_misfolding -> YBR093C_subunit | cytoplasm | - | - | -
r_YBR093C_subunit_degradation | 585 H2O + 585 ATP + YBR093C_subunit -> 585 H+ + 585 phosphate + 22 L-glutamate + 7 L-methionine + 27 L-alanine + 16 L-glutamine + 585 ADP + 41 L-aspartate + 28 L-glycine + 14 L-arginine + 30 L-asparagine + 34 L-serine + 10 L-cysteine + 9 L-histidine + 20 L-isoleucine + 13 L-proline + 37 L-threonine + 7 L-tryptophan + 30 L-tyrosine + 33 L-leucine + 22 L-lysine + 26 L-phenylalanine + 25 L-valine | cytoplasm | - | - | -
YBR093C M8 GLNG Golgi N linked glycosylation I sec Och1p complex | 12 GDP-alpha-D-mannose + YBR093C_M8 -> 12 GDP + YBR093C_M8_GNG_G1 | Golgi | - | - | -
YBR093C M8 GLNG Golgi N linked glycosylation II sec MPOLI complex | 108 GDP-alpha-D-mannose + YBR093C_M8_GNG_G1 -> 108 GDP + YBR093C_M8_GNG_G2 | Golgi | - | - | -
YBR093C M8 GLNG Golgi N linked glycosylation III sec MPoLII complex | 360 GDP-alpha-D-mannose + YBR093C_M8_GNG_G2 -> 360 GDP + YBR093C_M8_GNG_G3 | Golgi | - | - | -
YBR093C M8 GLNG Golgi N linked glycosylation II sec Mnn1p Mnn2p Mnn5p complex | 12 GDP-alpha-D-mannose + YBR093C_M8_GNG_G3 -> 12 GDP + YBR093C_M8_GNG_G4 | Golgi | - | - | -
YBR093C_M8_GNG_G4 Mature | YBR093C_M8_GNG_G4 -> YBR093C_M8_GNG_G4_mature | Golgi | - | - | -
YBR097W ERAD misfold sec Kar2p complex | 36 H2O + 36 ATP + YBR097W -> 36 H+ + 36 phosphate + 36 ADP + YBR097W_misf | endoplasmic reticulum | - | - | -
YBR097W_ERAD2B | YBR097W_misf -> YBR097W_misf_G1 | endoplasmic reticulum | - | - | -
YBR097W_ER no real function3 | YBR097W_misf_G1 -> YBR097W_misf_G2 | endoplasmic reticulum | - | - | -
YBR097W_ER no real function4 | YBR097W_misf_G2 -> YBR097W_misf_G3 | endoplasmic reticulum | - | - | -